One subsystem of Empty model structure (qLSLab/integrate), a genome-scale metabolic model of Homo sapiens: 25 reactions and 72 genes.
The model file names no subsystems; reactions are grouped by the subsystem or pathway that their identifiers have in BiGG, VMH, KEGG or MetaCyc, so a group may be only a fragment of its pathway.

- riboflavinx [extracellular] -> riboflavinc [cytosol]. EXRiboflavin, no gene assigned. Closed in the default model.
- FADm [mitochondrium] + FADH2c [cytosol] -> FADc [cytosol] + FADH2m [mitochondrium]. TransportFAD, no gene assigned.
- folatex [extracellular] -> folatec [cytosol]. ExFolate, encoded by FOLR1 or FOLR3 or FOLR2.
- lactatec [cytosol] -> lactatex [extracellular]. DmLact, encoded by SLC16A8 or SLC16A7 or SLC16A3 or SLC16A1 or SLC5A8.
- biomassc [cytosol] -> biomassx [extracellular]. DmBiomass, no gene assigned.
- 2oxobutyratec [cytosol] -> 2oxobutyratex [extracellular]. Dm2oxobutyrate, no gene assigned.
- H2O2m [mitochondrium] -> H2O2x [extracellular]. DmH2O2, no gene assigned.
- GSSGm [mitochondrium] -> GSSGx [extracellular]. DmGSSG, no gene assigned.
- glutamatec [cytosol] -> glutamatex [extracellular]. DmGlu, encoded by SLC38A3. Closed in the default model.
- alaninec [cytosol] -> alaninex [extracellular]. DmAla, encoded by SLC7A2 or SLC38A5 or SLC38A1 or SLC36A1 or SLC38A2 or SLC38A4 or SLC7A1 or SLC7A3 or SLC36A4 or SLC36A2 or SLC38A3 or SLC6A14 or (ACE2 and SLC6A19) or (CLTRN and SLC6A18) or (CLTRN and SLC6A19).
- aspartatec [cytosol] -> aspartatex [extracellular]. DmAsp, encoded by SLC1A3 or SLC1A6 or SLC1A1 or SLC1A2 or SLC1A7.
- palmitatec [cytosol] -> palmitatex [extracellular]. DmPalm, encoded by GOT2 or SLC27A1 or CD36 or SLC27A4.
- sulfitem [mitochondrium] -> sulfitex [extracellular]. ExSulfitem, no gene assigned.
- cystinex [extracellular] + glutamatec [cytosol] -> cystinec [cytosol] + glutamatex [extracellular]. ExCystineGlu, no gene assigned.
- cystinex [extracellular] + serinec [cytosol] -> cystinec [cytosol] + serinex [extracellular]. ExCystineSer, no gene assigned.
- CMPx [extracellular] -> CMPc [cytosol]. CMPuptake, no gene assigned.
- UMPx [extracellular] -> UMPc [cytosol]. UMPuptake, no gene assigned.
- bAlac [cytosol] -> bAla [extracellular]. Transport_ala_B_c_e, no gene assigned.
- octanoyl_ACP [extracellular] -> octanoyl_ACP [cytosol]. Transport_octanoyl_ACP_c_e, no gene assigned. Closed in the default model.
- hcarnc [cytosol] -> Homocarnosine [extracellular]. HC00576 Transport, no gene assigned.
- 4aminobutyratec [cytosol] -> 4-Aminobutanoate [extracellular]. 4abut Transport, no gene assigned.
- 4.75 Hm [mitochondrium] + NADHm [mitochondrium] + 0.05 O2m [mitochondrium] + 0.95 ubiquinonem [mitochondrium] -> 3.8 Hc [cytosol] + NADm [mitochondrium] + 0.05 superoxideAnionm [mitochondrium] + 0.95 ubiquinolm [mitochondrium]. Complex1ROS, encoded by NDUFAB1 and NDUFS1 and NDUFB4 and NDUFB2 and NDUFB7 and NDUFC1 and NDUFS8 and NDUFS7 and NDUFB3 and NDUFA8 and NDUFA1 and NDUFA5 and NDUFA10 and NDUFA2 and NDUFB5 and NDUFA9 and NDUFB10 and NDUFB11 and NDUFB9 and NDUFC2 and NDUFS2 and NDUFB6 and NDUFB8 and NDUFV1 and NDUFS5 and NDUFA3 and NDUFA11 and NDUFV2 and NDUFB1 and NDUFA6 and NDUFA13 and MT-ND6 and MT-ND2 and MT-ND5 and MT-ND3 and MT-ND4 and MT-ND1 and MT-ND4L and NDUFS3.
- Hc [cytosol] <-> Hx [extracellular]. ExH, no gene assigned.
- 3hydroxybutanoatex [extracellular] + Hx [extracellular] -> 3hydroxybutanoatec [cytosol] + Hc [cytosol]. Ex3HB, no gene assigned.
- 3hydroxybutanoatec [cytosol] + Hc [cytosol] -> 3hydroxybutanoatem [mitochondrium] + Hm [mitochondrium]. Transport3HB_forward, no gene assigned.

Genes: NDUFAB1, NDUFS1, NDUFB4, NDUFB2, NDUFB7, NDUFC1, NDUFS8, NDUFS7, NDUFB3, NDUFA8, NDUFA1, NDUFA5, NDUFA10, NDUFA2, NDUFB5, NDUFA9, NDUFB10, NDUFB11, NDUFB9, NDUFC2, NDUFS2, NDUFB6, NDUFB8, NDUFV1, NDUFS5, NDUFA3, NDUFA11, NDUFV2, NDUFB1, NDUFA6, NDUFA13, MT-ND6, MT-ND2, MT-ND5, MT-ND3, MT-ND4, MT-ND1, MT-ND4L, NDUFS3, FOLR1, FOLR3, FOLR2, SLC16A8, SLC16A7, SLC16A3, SLC16A1, SLC5A8, SLC38A3, SLC7A2, SLC38A5, SLC38A1, SLC36A1, SLC38A2, SLC38A4, SLC7A1, SLC7A3, SLC36A4, SLC36A2, SLC6A14, ACE2, SLC6A19, CLTRN, SLC6A18, SLC1A3, SLC1A6, SLC1A1, SLC1A2, SLC1A7, GOT2, SLC27A1, CD36, SLC27A4

Subsystem: Transport